Lysine metabolism in Klebsiella oxytoca KCTC 1686
Subsystem of AGORA 1.03 Klebsiella oxytoca KCTC 1686, a genome-scale metabolic model of Klebsiella oxytoca KCTC 1686. It holds 11 reactions and 13 genes.

1. 3-aminobutyryl-CoA ammonia-lyase (3ABUTCOAL)
   L-3-Aminobutyryl-CoA + H+ => crotonoyl-CoA(4-) + Ammonium  (cytosol)
   Genes: g.23273.CDS.1211

2. Lysine biosynthesis AAA pathway 2/AcetylCoA to Lysine (ACCOALYS2)
   N2-Acetyl-L-aminoadipyl-delta-phosphate + NADPH => N2-Acetyl-L-aminoadipate semialdehyde + NADP+ + phosphate  (cytosol)
   Genes: g.23273.CDS.3113 or g.23273.CDS.318

3. homocitrate synthase (HCITS)
   Acetyl-CoA + 2-Oxoglutarate + H2O => CoA + H+ + Homocitrate  (cytosol)
   Genes: g.23273.CDS.5357

4. L-2-Amino-6-oxopimelate conversion to 2,3,4,5-Tetrahydrodipicolinate (spontaneous) (L2A6ODs)
   L-2-Amino-6-oxopimelate => H2O + H+ + 2,3,4,5-Tetrahydrodipicolinate  (cytosol)
   Genes: unknown gene

5. tetrahydrodipicolinate succinylase (THDPS), EC 2.3.1.117
   H2O + Succinyl-CoA + 2,3,4,5-Tetrahydrodipicolinate => CoA + N-Succinyl-2-L-amino-6-oxoheptanedioate  (cytosol)
   Genes: (g.23273.CDS.2382 or g.23273.CDS.2511) or (g.23273.CDS.2511 or g.23273.CDS.2382)

6. succinyldiaminopimelate transaminase (SDPTA), EC 2.6.1.17
   2-Oxoglutarate + N-Succinyl-LL-2,6-diaminoheptanedioate <=> L-glutamate(1-) + N-Succinyl-2-L-amino-6-oxoheptanedioate  (cytosol)
   Genes: g.23273.CDS.673

7. succinyl-diaminopimelate desuccinylase (SDPDS), EC 3.5.1.18
   H2O + N-Succinyl-LL-2,6-diaminoheptanedioate => LL-2,6-Diaminoheptanedioate + Succinate  (cytosol)
   Genes: g.23273.CDS.5075

8. diaminopimelate epimerase (DAPE), EC 5.1.1.7
   LL-2,6-Diaminoheptanedioate <=> meso-2,6-Diaminoheptanedioate  (cytosol)
   Genes: g.23273.CDS.1555

9. diaminopimelate decarboxylase (DAPDC), EC 4.1.1.20
   meso-2,6-Diaminoheptanedioate + H+ => CO2 + L-lysinium(1+)  (cytosol)
   Genes: g.23273.CDS.383

10. Lysine 2,3-aminomutase (EC 5.4.3.2) (LYSAM)
   L-lysinium(1+) <=> (3S)-3,6-Diaminohexanoate  (cytosol)
   Genes: g.23273.CDS.1728

11. lysine decarboxylase (LYSDC), EC 4.1.1.18
   H+ + L-lysinium(1+) => 1,5-Diaminopentane + CO2  (cytosol)
   Genes: g.23273.CDS.2171 or g.23273.CDS.2594